One subsystem of bin_101 (msysbio/microbetag), a genome-scale metabolic model of an organism or community that the file does not name: 7 reactions and 4 genes.
The model file names no subsystems; reactions are grouped by the subsystem or pathway that their identifiers have in BiGG, VMH, KEGG or MetaCyc, so a group may be only a fragment of its pathway.

1. Murein polymerizing transglycosylase
   2 Undecaprenyl-diphospho-N-acetylmuramoyl-(N-acetylglucosamine)-L-ala-D-glu-meso-2,6-diaminopimeloyl-D-ala-D-ala [cytosol] => 2 H+ [cytosol] + Two linked disacharide pentapeptide murein units (uncrosslinked, middle of chain) [periplasm] + 2 Undecaprenyl diphosphate [cytosol]
   Genes: c_000000001810_81430_82944__ or c_000000057588_7854_9530__ or (c_000000001749_93423_94499__ and c_000000001810_81430_82944__)

2. Murein crosslinking transpeptidase 1A:(A2pm->D-ala) (periplasm)
   Two linked disacharide pentapeptide murein units (uncrosslinked, middle of chain) => D-Alanine + Two disacharide linked murein units, pentapeptide crosslinked tetrapeptide (A2pm->D-ala) (middle of chain)  (periplasm)

3. Murein D,D-carboxypeptidase (murein5px4p) (periplasm), EC 3.4.16.4
   H2O + Two disacharide linked murein units, pentapeptide crosslinked tetrapeptide (A2pm->D-ala) (middle of chain) => D-Alanine + Two disacharide linked murein units, tetrapeptide corsslinked tetrapeptide (A2pm->D-ala) (middle of chain)  (periplasm)
   Genes: c_000000010353_16834_17916__

4. Murein D,D-carboxypeptidase (murein5p5p) (periplasm), EC 3.4.16.4
   H2O + Two linked disacharide pentapeptide murein units (uncrosslinked, middle of chain) => D-Alanine + Two linked disacharide pentapeptide and tetrapeptide murein units (uncrosslinked, middle of chain)  (periplasm)
   Genes: c_000000010353_16834_17916__

5. Murein D,D-carboxypeptidase (murein5p4p) (periplasm), EC 3.4.16.4
   H2O + Two linked disacharide pentapeptide and tetrapeptide murein units (uncrosslinked, middle of chain) => D-Alanine + Two linked disacharide tetrapeptide murein units (uncrosslinked, middle of chain)  (periplasm)
   Genes: c_000000010353_16834_17916__

6. Murein L,D-carboxypeptidase (murein5p5p) (periplasm), EC 3.4.17.13
   H2O + Two linked disacharide pentapeptide murein units (uncrosslinked, middle of chain) => D-Alanyl-D-alanine + Two linked disacharide pentapeptide and tripeptide murein units (uncrosslinked, middle of chain)  (periplasm)

7. Murein D,D-carboxypeptidase (murein5p3p) (periplasm), EC 3.4.16.4
   H2O + Two linked disacharide pentapeptide and tripeptide murein units (uncrosslinked, middle of chain) => D-Alanine + Two linked disacharide tetrapeptide and tripeptide murein units (uncrosslinked, middle of chain)  (periplasm)
   Genes: c_000000010353_16834_17916__

Subsystem: Murein Biosynthesis